De Novo Triacylglycerol Biosynthesis TG(15:0/18:1(9Z)/22:1(13Z)) (SMP0064883, PW065893)

Organism: Mus musculus
Category: Metabolic

Description:
A triglyceride (TG, triacylglycerol, TAG, or triacylglyceride) is an ester derived from glycerol and three fatty acids. Triglycerides are the main constituents of body fat in humans and other animals, as well as vegetable fat. They are also present in the blood to enable the bidirectional transference of adipose fat and blood glucose from the liver, and are a major component of human skin oils (Wikipedia). De novo biosynthesis of triglycerides is also known as the phosphatidic acid pathway, and it is mainly associated with the liver and adipose tissue. All membrane-localized enzymes are coloured dark green in the image. First, dihydroxyacetone phosphate (or glycerone phosphate) from glycolysis is used by the cytosolic enzyme glycerol-3-phosphate dehydrogenase [NAD(+)] to synthesize sn-glycerol 3-phosphate. Second, the mitochondrial outer membrane enzyme glycerol-3-phosphate acyltransferase esterifies an acyl-group to the sn-1 position of sn-glycerol 3-phosphate to form 1-acyl-sn-glycerol 3-phosphate (lysophosphatidic acid or LPA). The next three steps are localized to the endoplasmic reticulum membrane. The enzyme 1-acyl-sn-glycerol-3-phosphate acyltransferase converts LPA into phosphatidic acid (1,2-diacyl-sn-glycerol 3-phosphate) by esterifying an acyl-group to the sn-2 position of the glycerol backbone. Next, magnesium-dependent phosphatidate phosphatase catalyzes the conversion of phosphatidic acid into diacylglycerol. Last, the enzyme diacylglycerol O-acyltransferase synthesizes triacylglycerol from diacylglycerol and a fatty acyl-CoA.

Steps:
1. NADH + Dihydroxyacetone phosphate + Hydrogen Ion => NAD + Glycerol 3-phosphate; enzyme: Glycerol-3-phosphate dehydrogenase [NAD(+)], cytoplasmic (Gpd1)
2. Pentadecanoyl-CoA + Glycerol 3-phosphate => Coenzyme A + LPA(15:0/0:0); enzyme: Glycerol-3-phosphate acyltransferase 1, mitochondrial (Gpam)
3. Transport: LPA(15:0/0:0) [Mitochondrial Outer Membrane] => LPA(15:0/0:0) [Endoplasmic Reticulum Membrane]
4. Oleoyl-CoA + LPA(15:0/0:0) => Coenzyme A + PA(15:0/18:1(9Z)); enzyme: 1-acyl-sn-glycerol-3-phosphate acyltransferase beta (Agpat2)
5. Water + PA(15:0/18:1(9Z)) => DG(15:0/18:1(9Z)/0:0) + Phosphate; enzyme: Phosphatidate phosphatase LPIN1 (Lpin1)
6. DG(15:0/18:1(9Z)/0:0) + Erucoyl-CoA => Coenzyme A + TG(15:0/18:1(9Z)/22:1(13Z)); enzyme: Diacylglycerol O-acyltransferase 1 (Dgat1)

Linked pathways:
Glycolysis via Dihydroxyacetone phosphate

Proteins:
Diacylglycerol O-acyltransferase 1 (Dgat1, Q9Z2A7); Glycerol-3-phosphate acyltransferase 1, mitochondrial (Gpam, Q61586); Phosphatidate phosphatase LPIN1 (Lpin1, Q91ZP3); 1-acyl-sn-glycerol-3-phosphate acyltransferase beta (Agpat2, Q8K3K7); Glycerol-3-phosphate dehydrogenase [NAD(+)], cytoplasmic (Gpd1, P13707)

Metabolites:
Coenzyme A; DG(15:0/18:1(9Z)/0:0); Dihydroxyacetone phosphate; Erucoyl-CoA; Glycerol 3-phosphate; Hydrogen Ion; LPA(15:0/0:0); NAD; NADH; Oleoyl-CoA; PA(15:0/18:1(9Z)); Pentadecanoyl-CoA; Phosphate; TG(15:0/18:1(9Z)/22:1(13Z)); Water